# Cardiolipin Biosynthesis CL(i-12:0/a-13:0/i-18:0/i-18:0)[rac] (SMP0542250)

Organism: Bos taurus
Category: Metabolite Pathway / Metabolic
Propagated by homology from SMP0357220

## Summary
Cardiolipin (CL) is an important component of the inner mitochondrial membrane where it constitutes about 20% of the total lipid composition. It is essential for the optimal function of numerous enzymes that are involved in mitochondrial energy metabolism (Wikipedia). Cardiolipin biosynthesis occurs mainly in the mitochondria, but there also exists an alternative synthesis route for CDP-diacylglycerol that takes place in the endoplasmic reticulum. This second route may supplement this pathway. All membrane-localized enzymes are coloured dark green in the image. First, dihydroxyacetone phosphate (or glycerone phosphate) from glycolysis is used by the cytosolic enzyme glycerol-3-phosphate dehydrogenase [NAD(+)] to synthesize sn-glycerol 3-phosphate. Second, the mitochondrial outer membrane enzyme glycerol-3-phosphate acyltransferase esterifies an acyl-group to the sn-1 position of sn-glycerol 3-phosphate to form 1-acyl-sn-glycerol 3-phosphate (lysophosphatidic acid or LPA). Third, the enzyme 1-acyl-sn-glycerol-3-phosphate acyltransferase converts LPA into phosphatidic acid (PA or 1,2-diacyl-sn-glycerol 3-phosphate) by esterifying an acyl-group to the sn-2 position of the glycerol backbone. PA is then transferred to the inner mitochondrial membrane to continue cardiolipin synthesis. Fourth, magnesium-dependent phosphatidate cytidylyltransferase catalyzes the conversion of PA into CDP-diacylglycerol. Fifth, CDP-diacylglycerol--glycerol-3-phosphate 3-phosphatidyltransferase synthesizes phosphatidylglycerophosphate (PGP). Sixth, phosphatidylglycerophosphatase and protein-tyrosine phosphatase dephosphorylates PGP to form phosphatidylglycerol (PG). Last, cardiolipin synthase catalyzes the synthesis of cardiolipin by transferring a phosphatidyl group from a second CDP-diacylglycerol to PG. It requires a divalent metal cation cofactor.

## References
PMID 16305752, PMID 16276094, PMID 19393038